coreModel_gimme (diCenzo-GC/Tn-Core): Valine, leucine and isoleucine biosynthesis
Organism: an organism or community that the file does not name
9 reactions and 6 genes.
The model file names no subsystems; reactions are grouped by the subsystem or pathway that their identifiers have in BiGG, VMH, KEGG or MetaCyc, so a group may be only a fragment of its pathway.

1. 3-Carboxy-3-hydroxy-4-methylpentanoate 3-methyl-2-oxobutanoate-lyase, EC 2.3.3.13, 4.1.3.12
   Acetyl-CoA + H2O + 3-Methyl-2-oxobutanoate => H+ + CoA + 2-Isopropylmalate  (cytosol)
   Genes: smc02717
   Note: PROTEIN_ASSOCIATION:leuA1;KEGG_RID:R01213;PROTEIN_CLASS:4.1.3.12

2. 2-Isopropylmalate hydro-lyase, EC 4.2.1.33
   2-Isopropylmalate <=> H2O + 2-Isopropylmaleate  (cytosol)
   Genes: smc03795 or smc03823
   Note: PROTEIN_ASSOCIATION:(leuD or leuC);KEGG_RID:R03968;PROTEIN_CLASS:4.2.1.33

3. 3-Isopropylmalate hydro-lyase, EC 4.2.1.33
   3-Isopropylmalate <=> H2O + 2-Isopropylmaleate  (cytosol)
   Genes: smc03823 and smc03795
   Note: PROTEIN_ASSOCIATION:(leuC and leuD);KEGG_RID:R04001;PROTEIN_CLASS:4.2.1.33

4. 2 3 Dihydroxy 3 methylpentanoate hydro lyase, EC 4.2.1.9
   2,3-Dihydroxy-3-methylvalerate => H2O + 3MOP  (cytosol)
   Genes: smc04045
   Note: PROTEIN_ASSOCIATION:ilvD2;KEGG_RID:R05070;PROTEIN_CLASS:4.2.1.9

5. 3-Isopropylmalate:NAD+ oxidoreductase, EC 1.1.1.85
   NAD + 3-Isopropylmalate <=> H+ + NADH + 2-isopropyl-3-oxosuccinate  (cytosol)
   Genes: smc04405
   Note: PROTEIN_ASSOCIATION:leuB;KEGG_RID:R04426;PROTEIN_CLASS:1.1.1.85

6. 2-Oxo-4-methyl-3-carboxypentanoate decarboxylation
   H+ + 2-isopropyl-3-oxosuccinate => CO2 + 4MOP  (cytosol)
   Genes: none (spontaneous)
   Note: PROTEIN_ASSOCIATION:Spontaneous;KEGG_RID:R01652

7. 2 3 Dihydroxy 3 methylpentanoate NADP oxidoreductase, EC 1.1.1.86
   NADP + 2,3-Dihydroxy-3-methylvalerate <=> H+ + NADPH + (R)-3-Hydroxy-3-methyl-2-oxopentanoate  (cytosol)
   Genes: smc04346
   Note: PROTEIN_ASSOCIATION:ilvC;KEGG_RID:R05068;PROTEIN_CLASS:1.1.1.86

8. (S)-2-Aceto-2-hydroxybutanoate:NADP+ oxidoreductase (isomerizing), EC 1.1.1.86, 5.4.99.3
   2-Aceto-2-hydroxybutanoate <=> (R)-3-Hydroxy-3-methyl-2-oxopentanoate  (cytosol)
   Genes: smc04346
   Note: PROTEIN_ASSOCIATION:ilvC;KEGG_RID:R05069;PROTEIN_CLASS:5.4.99.3

9. 2 3 Dihydroxy 3 methylbutanoate NADP oxidoreductase, EC 1.1.1.86
   NADP + 2,3-Dihydroxy-isovalerate <=> H+ + NADPH + 2-Oxo-3-hydroxyisovalerate  (cytosol)
   Genes: smc04346
   Note: PROTEIN_ASSOCIATION:ilvC;KEGG_RID:R04440;PROTEIN_CLASS:1.1.1.86